Selenoamino acid metabolism in Escherichia coli KTE45
Subsystem of AGORA2 Escherichia coli KTE45, a genome-scale metabolic model of Escherichia coli KTE45, version 2.01. It holds 3 reactions and 5 genes.

reaction | equation | compartment | EC | gene rule | PMID
Se-Adenosylselenohomocysteine Hydrolase | Water + Se-Adenosylselenohomocysteine → Adenosine + Selenohomocysteine | cytosol | 3.3.1.1 | WGK_RS00765 | -
Selenate Adenylyltransferase | ATP + proton + selenate → Adenylylselenate + Diphosphate | cytosol | 2.7.7.4 | WP_001259305.1 | -
Selenophosphate Synthase | ATP + Water + Selenide → AMP + hydrogenphosphate + Selenophosphate | cytosol | 2.7.9.3 | WGK_RS11475 or (WP_000371926.1 or WP_001296117.1) | -

Genes: WGK_RS00765, WP_001259305.1, WGK_RS11475, WP_000371926.1, WP_001296117.1